A KEGG organism pathway
Organism: Janthinobacterium rivuli (Prokaryotes > Bacteria > Betaproteobacteria > Janthinobacterium) (part 1 of 2)
The steps and any description are KEGG's general ones. This genome's genes are matched to them by orthology.

Reaction sequence 1
(1) Oxaloacetate + Propanoyl-CoA <=> 2-Methylcitrate. 2-Methylcitrate + CoA <=> Propanoyl-CoA + Oxaloacetate + H2O (R00931, EC 2.3.3.5). Catalysed by 2-methylcitrate synthase: prpC (P9875_19175).
(2) 2-Methylcitrate <=> 2-Methyl-trans-aconitate. 2-Methylcitrate <=> 2-Methyl-trans-aconitate + H2O (R11263, EC 4.2.1.117). Catalysed by 2-methylcitrate dehydratase (2-methyl-trans-aconitate forming): acnD (P9875_19170).
(3) 2-Methyl-trans-aconitate <=> (Z)-But-2-ene-1,2,3-tricarboxylate (R11264, EC 5.3.3.-). Catalysed by 2-methylaconitate isomerase: prpF (P9875_19165).
(4) (Z)-But-2-ene-1,2,3-tricarboxylate <=> (2S,3R)-3-Hydroxybutane-1,2,3-tricarboxylate. (2S,3R)-3-Hydroxybutane-1,2,3-tricarboxylate <=> (Z)-But-2-ene-1,2,3-tricarboxylate + H2O (R04425, EC 4.2.1.99). Catalysed by aconitate hydratase A / 2-methylisocitrate dehydratase: acnA (P9875_22165).
(5) (2S,3R)-3-Hydroxybutane-1,2,3-tricarboxylate <=> Succinate. (2S,3R)-3-Hydroxybutane-1,2,3-tricarboxylate <=> Pyruvate + Succinate (R00409, EC 4.1.3.30). Catalysed by isocitrate/methylisocitrate lyase: P9875_06900; methylisocitrate lyase: prpB (P9875_19180).
(6) Succinate <=> Fumarate. Quinone + Succinate <=> Hydroquinone + Fumarate (R02164, EC 1.3.5.1). Catalysed by succinate dehydrogenase flavoprotein subunit: sdhA (P9875_22130); succinate dehydrogenase iron-sulfur subunit: P9875_22125; succinate dehydrogenase cytochrome b subunit: sdhC (P9875_22140); succinate dehydrogenase membrane anchor subunit: sdhD (P9875_22135).
(7) Fumarate <=> (S)-Malate. (S)-Malate <=> Fumarate + H2O (R01082, EC 4.2.1.2). Catalysed by fumarate hydratase, class I: P9875_06840; fumarate hydratase, class II: fumC (P9875_07500).
(8) (S)-Malate <=> Oxaloacetate. (S)-Malate + NAD+ <=> Oxaloacetate + NADH + H+ (R00342, EC 1.1.1.37). Catalysed by malate dehydrogenase: P9875_22150. Alternatively: (S)-Malate + Quinone <=> Oxaloacetate + Hydroquinone (R00361, EC 1.1.5.4). Catalysed by malate dehydrogenase (quinone): mqo (P9875_26335).

Reaction sequence 2
(1) D-Fructose 6-phosphate + D-Glyceraldehyde 3-phosphate <=> D-Erythrose 4-phosphate + D-Xylulose 5-phosphate (R01067, EC 2.2.1.1). Catalysed by transketolase: tkt (P9875_06635), P9875_25270, P9875_25275, P9875_27760, P9875_27765.
(2) D-Erythrose 4-phosphate + D-Fructose 6-phosphate <=> Sedoheptulose 7-phosphate + D-Glyceraldehyde 3-phosphate. Sedoheptulose 7-phosphate + D-Glyceraldehyde 3-phosphate <=> D-Erythrose 4-phosphate + D-Fructose 6-phosphate (R08575, EC 2.2.1.2). Catalysed by transaldolase: tal (P9875_16560), tal (P9875_23670).
(3) Sedoheptulose 7-phosphate + D-Glyceraldehyde 3-phosphate <=> D-Ribose 5-phosphate + D-Xylulose 5-phosphate (R01641, EC 2.2.1.1). Catalysed by transketolase: tkt, P9875_25270, P9875_25275, P9875_27760, P9875_27765.
(4) D-Xylulose 5-phosphate <=> D-Ribulose 5-phosphate. D-Ribulose 5-phosphate <=> D-Xylulose 5-phosphate (R01529, EC 5.1.3.1). Catalysed by ribulose-phosphate 3-epimerase: rpe (P9875_04530).
(5) D-Ribulose 5-phosphate <=> D-Ribose 5-phosphate. D-Ribose 5-phosphate <=> D-Ribulose 5-phosphate (R01056, EC 5.3.1.6). Catalysed by ribose 5-phosphate isomerase A: rpiA (P9875_23410).

Reaction sequence 3
(1) Nitrate <=> Nitrite. Nitrite + Acceptor + H2O <=> Nitrate + Reduced acceptor (R00798, EC 1.7.99.-). Catalysed by nitrate reductase / nitrite oxidoreductase, alpha subunit: P9875_14565; nitrate reductase / nitrite oxidoreductase, beta subunit: narH (P9875_14570); assimilatory nitrate reductase catalytic subunit: P9875_19990; nitrate reductase gamma subunit: narI (P9875_14580).
(2) Nitrite <=> Ammonia. Ammonia + 3 NAD+ + 2 H2O <=> Nitrite + 3 NADH + 3 H+ (R00787, EC 1.7.1.15, 1.7.1.4). Catalysed by nitrite reductase (NADH) large subunit: nirB (P9875_20005); nitrite reductase (NADH) small subunit: nirD (P9875_20000); nitrite reductase [NAD(P)H] small subunit: P9875_25485; nitrite reductase [NAD(P)H] large subunit: P9875_19995. Alternatively: Ammonia + 3 NADP+ + 2 H2O <=> Nitrite + 3 NADPH + 3 H+ (R00789, EC 1.7.1.4). Catalysed by nitrite reductase [NAD(P)H] small subunit: P9875_25485; nitrite reductase [NAD(P)H] large subunit: P9875_19995.

Reaction sequence 4
(1) Acetyl-CoA <=> Acetyl phosphate. Acetyl-CoA + Orthophosphate <=> CoA + Acetyl phosphate (R00230, EC 2.3.1.8). Catalysed by phosphate acetyltransferase: pta (P9875_10760), P9875_26525.
(2) Acetyl phosphate <=> Acetate. ATP + Acetate <=> ADP + Acetyl phosphate (R00315, EC 2.7.2.1). Catalysed by acetate kinase: P9875_26520.

Reaction sequence 5 (genes listed for only part of it)
(1) CO2 + D-Ribulose 1,5-bisphosphate <=> 3-Phospho-D-glycerate. Reaction R00024. No gene is listed for this step.
(2) 3-Phospho-D-glycerate <=> 3-Phospho-D-glyceroyl phosphate. ATP + 3-Phospho-D-glycerate <=> ADP + 3-Phospho-D-glyceroyl phosphate (R01512, EC 2.7.2.3). Catalysed by phosphoglycerate kinase: P9875_27280.
(3) 3-Phospho-D-glyceroyl phosphate <=> D-Glyceraldehyde 3-phosphate. D-Glyceraldehyde 3-phosphate + Orthophosphate + NAD+ <=> 3-Phospho-D-glyceroyl phosphate + NADH + H+ (R01061, EC 1.2.1.12). Catalysed by glyceraldehyde 3-phosphate dehydrogenase (phosphorylating): gap (P9875_06640), gap (P9875_17280).
(4) D-Glyceraldehyde 3-phosphate <=> Glycerone phosphate (R01015, EC 5.3.1.1). Catalysed by triosephosphate isomerase (TIM): tpiA (P9875_21410).
(5) D-Glyceraldehyde 3-phosphate + Glycerone phosphate <=> D-Fructose 1,6-bisphosphate. D-Fructose 1,6-bisphosphate <=> Glycerone phosphate + D-Glyceraldehyde 3-phosphate (R01068, EC 4.1.2.13). Catalysed by fructose-bisphosphate aldolase, class II: fba (P9875_27270).
(6) D-Fructose 1,6-bisphosphate <=> D-Fructose 6-phosphate. D-Fructose 1,6-bisphosphate + H2O <=> D-Fructose 6-phosphate + Orthophosphate (R00762, EC 3.1.3.11). Catalysed by fructose-1,6-bisphosphatase I: P9875_25045.
(7) D-Fructose 6-phosphate + D-Glyceraldehyde 3-phosphate <=> D-Erythrose 4-phosphate + D-Xylulose 5-phosphate. Reaction R01067 (tkt, P9875_25270, P9875_25275, P9875_27760, P9875_27765), as in step 1 of reaction sequence 2.
(8) D-Erythrose 4-phosphate + Glycerone phosphate <=> Sedoheptulose 1,7-bisphosphate. Sedoheptulose 1,7-bisphosphate <=> Glycerone phosphate + D-Erythrose 4-phosphate (R01829, EC 4.1.2.13). Catalysed by fructose-bisphosphate aldolase, class II: fba.
(9) From the product of step 7: D-Erythrose 4-phosphate + D-Fructose 6-phosphate <=> Sedoheptulose 7-phosphate + D-Glyceraldehyde 3-phosphate. Reaction R08575 (tal), as in step 2 of reaction sequence 2.
(10) From the product of step 8: Sedoheptulose 1,7-bisphosphate <=> Sedoheptulose 7-phosphate. Reaction R01845. No gene is listed for this step.
(11) Sedoheptulose 7-phosphate + D-Glyceraldehyde 3-phosphate <=> D-Ribose 5-phosphate + D-Xylulose 5-phosphate. Reaction R01641 (tkt, P9875_25270, P9875_25275, P9875_27760, P9875_27765), as in step 3 of reaction sequence 2.
(12) D-Ribose 5-phosphate <=> D-Ribulose 5-phosphate. Reaction R01056 (rpiA), as in step 5 of reaction sequence 2.
(13) From the product of step 11: D-Xylulose 5-phosphate <=> D-Ribulose 5-phosphate. Reaction R01529 (rpe), as in step 4 of reaction sequence 2.
(14) D-Ribulose 5-phosphate <=> D-Ribulose 1,5-bisphosphate. Reaction R01523. No gene is listed for this step.

Reaction sequence 6 (genes listed for only part of it)
(1) beta-D-Glucose 6-phosphate <=> D-Glucono-1,5-lactone 6-phosphate. beta-D-Glucose 6-phosphate + NADP+ <=> D-Glucono-1,5-lactone 6-phosphate + NADPH + H+ (R02736, EC 1.1.1.363, 1.1.1.49). Catalysed by glucose-6-phosphate 1-dehydrogenase: zwf (P9875_23565). Alternatively: beta-D-Glucose 6-phosphate + NAD+ <=> D-Glucono-1,5-lactone 6-phosphate + NADH + H+ (R10907, EC 1.1.1.363). Catalysed by glucose-6-phosphate 1-dehydrogenase: zwf.
(2) D-Glucono-1,5-lactone 6-phosphate <=> 6-Phospho-D-gluconate. Reaction R02035. No gene is listed for this step.
(3) 6-Phospho-D-gluconate <=> D-Ribulose 5-phosphate. Reaction R01528 or R10221. No gene is listed for this step.
(4) D-Ribulose 5-phosphate <=> D-Xylulose 5-phosphate. Reaction R01529 (rpe), as in step 4 of reaction sequence 2.
(5) From the product of step 3: D-Ribulose 5-phosphate <=> D-Ribose 5-phosphate. Reaction R01056 (rpiA), as in step 5 of reaction sequence 2.
(6) D-Ribose 5-phosphate + D-Xylulose 5-phosphate <=> Sedoheptulose 7-phosphate + D-Glyceraldehyde 3-phosphate. Reaction R01641 (tkt, P9875_25270, P9875_25275, P9875_27760, P9875_27765), as in step 3 of reaction sequence 2.
(7) Sedoheptulose 7-phosphate + D-Glyceraldehyde 3-phosphate <=> D-Erythrose 4-phosphate + D-Fructose 6-phosphate. Reaction R08575 (tal), as in step 2 of reaction sequence 2.
(8) D-Erythrose 4-phosphate + D-Xylulose 5-phosphate <=> D-Fructose 6-phosphate + D-Glyceraldehyde 3-phosphate. Reaction R01067 (tkt, P9875_25270, P9875_25275, P9875_27760, P9875_27765), as in step 1 of reaction sequence 2.
(9) D-Fructose 6-phosphate <=> alpha-D-Glucose 6-phosphate. alpha-D-Glucose 6-phosphate <=> D-Fructose 6-phosphate (R13199, EC 5.3.1.9). Catalysed by glucose-6-phosphate isomerase: pgi (P9875_23545).
(10) alpha-D-Glucose 6-phosphate <=> beta-D-Glucose 6-phosphate (R02739, EC 5.1.3.15, 5.3.1.9). Catalysed by glucose-6-phosphate 1-epimerase: P9875_25730; glucose-6-phosphate isomerase: pgi.

Reaction sequence 7 (genes listed for only part of it)
(1) Acetyl-CoA <=> Pyruvate. Reaction R01196 or R10866. No gene is listed for this step.
(2) Pyruvate <=> Phosphoenolpyruvate. ATP + Pyruvate + H2O <=> AMP + Phosphoenolpyruvate + Orthophosphate (R00199, EC 2.7.9.2). Catalysed by pyruvate, water dikinase: ppsA (P9875_13995).
(3) Phosphoenolpyruvate <=> Oxaloacetate. Orthophosphate + Oxaloacetate <=> H2O + Phosphoenolpyruvate + CO2 (R00345, EC 4.1.1.31). Catalysed by phosphoenolpyruvate carboxylase: ppc (P9875_10600), ppc (P9875_17285).
(4) Oxaloacetate <=> (S)-Malate. Reaction R00342 (P9875_22150), as in step 8 of reaction sequence 1.
(5) (S)-Malate <=> Fumarate. Reaction R01082 (P9875_06840, fumC), as in step 7 of reaction sequence 1.
(6) Fumarate <=> Succinate. Reaction R02164 (sdhA, P9875_22125, sdhC, sdhD), as in step 6 of reaction sequence 1.
(7) Succinate <=> Succinyl-CoA. ATP + Succinate + CoA <=> ADP + Orthophosphate + Succinyl-CoA (R00405, EC 6.2.1.5). Catalysed by succinyl-CoA synthetase alpha subunit: sucD (P9875_27340); succinyl-CoA synthetase beta subunit: sucC (P9875_27345).
(8) Succinyl-CoA <=> 2-Oxoglutarate. Reaction R01197. No gene is listed for this step.
(9) 2-Oxoglutarate <=> Isocitrate. Isocitrate + NADP+ <=> 2-Oxoglutarate + CO2 + NADPH + H+ (R00267, EC 1.1.1.42). Catalysed by isocitrate dehydrogenase: icd (P9875_08750), P9875_17615.
(10) Isocitrate <=> cis-Aconitate. Isocitrate <=> cis-Aconitate + H2O (R01900, EC 4.2.1.3). Catalysed by aconitate hydratase: acnA.
(11) cis-Aconitate <=> Citrate. Citrate <=> cis-Aconitate + H2O (R01325, EC 4.2.1.3). Catalysed by aconitate hydratase: acnA.
(12) Citrate <=> (3S)-Citryl-CoA. Reaction R01322. No gene is listed for this step.
(13) (3S)-Citryl-CoA <=> Oxaloacetate + Acetyl-CoA. Reaction R00354. No gene is listed for this step.

Reaction sequence 8 (genes listed for only part of it)
(1) Phenylacetic acid <=> Phenylacetyl-CoA. ATP + Phenylacetic acid + CoA <=> AMP + Diphosphate + Phenylacetyl-CoA (R02539, EC 6.2.1.30). Catalysed by phenylacetate-CoA ligase: paaF (P9875_26750).
(2) Phenylacetyl-CoA <=> 2-(1,2-Epoxy-1,2-dihydrophenyl)acetyl-CoA. Phenylacetyl-CoA + Oxygen + NADPH + H+ <=> 2-(1,2-Epoxy-1,2-dihydrophenyl)acetyl-CoA + H2O + NADP+ (R09838, EC 1.14.13.149). Catalysed by ring-1,2-phenylacetyl-CoA epoxidase subunit PaaA: paaA (P9875_26790); ring-1,2-phenylacetyl-CoA epoxidase subunit PaaB: paaB (P9875_26785); ring-1,2-phenylacetyl-CoA epoxidase subunit PaaC: paaC (P9875_26780); ring-1,2-phenylacetyl-CoA epoxidase subunit PaaD: paaJ (P9875_26775); ring-1,2-phenylacetyl-CoA epoxidase subunit PaaE: paaK (P9875_26770).
(3) 2-(1,2-Epoxy-1,2-dihydrophenyl)acetyl-CoA <=> 2-Oxepin-2(3H)-ylideneacetyl-CoA (R09837, EC 5.3.3.18). Catalysed by 2-(1,2-epoxy-1,2-dihydrophenyl)acetyl-CoA isomerase: paaG (P9875_26765).
(4) 2-Oxepin-2(3H)-ylideneacetyl-CoA <=> 3-Oxo-5,6-dehydrosuberyl-CoA semialdehyde. 2-Oxepin-2(3H)-ylideneacetyl-CoA + H2O <=> 3-Oxo-5,6-dehydrosuberyl-CoA semialdehyde (R09836, EC 3.3.2.12). Catalysed by oxepin-CoA hydrolase / 3-oxo-5,6-dehydrosuberyl-CoA semialdehyde dehydrogenase: paaZ (P9875_26710).
(5) 3-Oxo-5,6-dehydrosuberyl-CoA semialdehyde <=> 3-Oxo-5,6-dehydrosuberyl-CoA. 3-Oxo-5,6-dehydrosuberyl-CoA semialdehyde + NADP+ + H2O <=> 3-Oxo-5,6-dehydrosuberyl-CoA + NADPH + H+ (R09820, EC 1.2.1.91). Catalysed by oxepin-CoA hydrolase / 3-oxo-5,6-dehydrosuberyl-CoA semialdehyde dehydrogenase: paaZ.
(6) 3-Oxo-5,6-dehydrosuberyl-CoA <=> 5-Carboxy-2-pentenoyl-CoA. 3-Oxo-5,6-dehydrosuberyl-CoA + CoA <=> 5-Carboxy-2-pentenoyl-CoA + Acetyl-CoA (R09839, EC 2.3.1.223). Catalysed by 2-(1,2-epoxy-1,2-dihydrophenyl)acetyl-CoA isomerase: paaG.
(7) 5-Carboxy-2-pentenoyl-CoA <=> (3S)-3-Hydroxyadipyl-CoA. Reaction R06942. No gene is listed for this step.
(8) (3S)-3-Hydroxyadipyl-CoA <=> 3-Oxoadipyl-CoA. (3S)-3-Hydroxyadipyl-CoA + NAD+ <=> 3-Oxoadipyl-CoA + NADH + H+ (R06941, EC 1.1.1.157). Catalysed by 3-hydroxybutyryl-CoA dehydrogenase: paaC (P9875_26760).
(9) 3-Oxoadipyl-CoA <=> Succinyl-CoA. Succinyl-CoA + Acetyl-CoA <=> CoA + 3-Oxoadipyl-CoA (R00829, EC 2.3.1.16, 2.3.1.174). Catalysed by acetyl-CoA acyltransferase: P9875_16605, P9875_03820; 3-oxoadipyl-CoA thiolase: pcaF (P9875_25810), pcaF (P9875_26745).

Reaction sequence 9 (genes listed for only part of it)
(1) Glycine <=> L-Serine. 5,10-Methylenetetrahydrofolate + Glycine + H2O <=> Tetrahydrofolate + L-Serine (R00945, EC 2.1.2.1). Catalysed by glycine hydroxymethyltransferase: glyA (P9875_09410).
(2) L-Serine <=> Hydroxypyruvate. Reaction R00588. No gene is listed for this step.
(3) Hydroxypyruvate <=> D-Glycerate. D-Glycerate + NAD+ <=> Hydroxypyruvate + NADH + H+ (R01388, EC 1.1.1.29, 1.1.1.81). Catalysed by glycerate dehydrogenase: P9875_19685; glyoxylate/hydroxypyruvate/2-ketogluconate reductase: P9875_18330; glyoxylate/hydroxypyruvate reductase: P9875_01015.
(4) D-Glycerate <=> 2-Phospho-D-glycerate. D-Glycerate + ATP <=> 2-Phospho-D-glycerate + ADP (R08572, EC 2.7.1.165). Catalysed by glycerate 2-kinase: P9875_09985.
(5) 2-Phospho-D-glycerate <=> Phosphoenolpyruvate. 2-Phospho-D-glycerate <=> Phosphoenolpyruvate + H2O (R00658, EC 4.2.1.11). Catalysed by enolase 1/2/3: eno (P9875_23210).
(6) Phosphoenolpyruvate <=> Oxaloacetate. Reaction R00345 (ppc), as in step 3 of reaction sequence 7.
(7) Oxaloacetate <=> (S)-Malate. Reaction R00342 (P9875_22150), as in step 8 of reaction sequence 1.
(8) (S)-Malate <=> L-Malyl-CoA. Reaction R01256. No gene is listed for this step.
(9) L-Malyl-CoA <=> Glyoxylate. Reaction R00473. No gene is listed for this step.
(10) Glyoxylate <=> Glycine. Reaction R00588. No gene is listed for this step.

Reaction sequence 10
(1) Nitrate <=> Nitrite. Reaction R00798 (P9875_14565, narH, P9875_19990, narI), as in step 1 of reaction sequence 3.
(2) Nitrite <=> Nitric oxide. Nitric oxide + H2O + Ferricytochrome c <=> Nitrite + Ferrocytochrome c + H+ (R00783, EC 1.7.2.1). Catalysed by nitrite reductase (NO-forming): nirK (P9875_26360). Alternatively: Nitric oxide + H2O + Oxidized azurin <=> Nitrite + Reduced azurin + H+ (R00785, EC 1.7.2.1). Catalysed by nitrite reductase (NO-forming): nirK.
(3) Nitric oxide <=> Nitrous oxide. 2 Nitric oxide + 2 Ferrocytochrome c + 2 H+ <=> Nitrous oxide + 2 Ferricytochrome c + H2O (R00294, EC 1.7.2.5). Catalysed by nitric oxide reductase subunit B: P9875_26350.
(4) Nitrous oxide <=> Nitrogen. Nitrogen + 2 Ferricytochrome c + H2O <=> Nitrous oxide + 2 Ferrocytochrome c + 2 H+ (R02804, EC 1.7.2.4). Catalysed by nitrous-oxide reductase: nosZ (P9875_05810).

Reaction sequence 11
(1) Sulfate <=> Adenylyl sulfate. ATP + Sulfate <=> Diphosphate + Adenylyl sulfate (R00529, EC 2.7.7.4). Catalysed by sulfate adenylyltransferase subunit 1: P9875_08925.
(2) Adenylyl sulfate <=> 3'-Phosphoadenylyl sulfate. ATP + Adenylyl sulfate <=> ADP + 3'-Phosphoadenylyl sulfate (R00509, EC 2.7.1.25). Catalysed by adenylylsulfate kinase: cysC (P9875_19985).
(3) 3'-Phosphoadenylyl sulfate <=> Sulfite. Thioredoxin + 3'-Phosphoadenylyl sulfate <=> Thioredoxin disulfide + Sulfite + Adenosine 3',5'-bisphosphate (R02021, EC 1.8.4.8). Catalysed by phosphoadenosine phosphosulfate reductase: P9875_08935.
(4) Sulfite <=> Hydrogen sulfide. Hydrogen sulfide + 3 NADP+ + 3 H2O <=> Sulfite + 3 NADPH + 3 H+ (R00858, EC 1.8.1.2). Catalysed by sulfite reductase (NADPH) flavoprotein alpha-component: P9875_12950, P9875_22885; sulfite reductase (NADPH) hemoprotein beta-component: P9875_08945.

Reaction sequence 12 (genes listed for only part of it)
(1) D-Gluconic acid <=> 2-Dehydro-3-deoxy-D-gluconate. Reaction R01538. No gene is listed for this step.
(2) 2-Dehydro-3-deoxy-D-gluconate <=> 2-Dehydro-3-deoxy-6-phospho-D-gluconate. ATP + 2-Dehydro-3-deoxy-D-gluconate <=> ADP + 2-Dehydro-3-deoxy-6-phospho-D-gluconate (R01541, EC 2.7.1.45). Catalysed by 2-dehydro-3-deoxygluconokinase: P9875_18335.
(3) 2-Dehydro-3-deoxy-6-phospho-D-gluconate <=> D-Glyceraldehyde 3-phosphate + Pyruvate (R05605, EC 4.1.2.14). Catalysed by 2-dehydro-3-deoxyphosphogluconate aldolase / (4S)-4-hydroxy-2-oxoglutarate aldolase: P9875_01775, eda (P9875_23535).
(4) D-Glyceraldehyde 3-phosphate <=> 3-Phospho-D-glyceroyl phosphate. Reaction R01061 (gap), as in step 3 of reaction sequence 5.
(5) 3-Phospho-D-glyceroyl phosphate <=> 3-Phospho-D-glycerate. Reaction R01512 (P9875_27280), as in step 2 of reaction sequence 5.

Reaction sequence 13 (genes listed for only part of it)
(1) Catechol <=> cis,cis-Muconate. Reaction R00817. No gene is listed for this step.
(2) cis,cis-Muconate <=> (S)-5-Oxo-2,5-dihydrofuran-2-acetate (R06989, EC 5.5.1.1). Catalysed by muconate cycloisomerase: P9875_06335.
(3) (S)-5-Oxo-2,5-dihydrofuran-2-acetate <=> 2-Oxo-2,3-dihydrofuran-5-acetate (R06990, EC 5.3.3.4). Catalysed by muconolactone D-isomerase: catC (P9875_06340).
(4) 2-Oxo-2,3-dihydrofuran-5-acetate <=> 3-Oxoadipate. 2-Oxo-2,3-dihydrofuran-5-acetate + H2O <=> 3-Oxoadipate (R02991, EC 3.1.1.24). Catalysed by 3-oxoadipate enol-lactonase: pcaD (P9875_06345), P9875_06940.

Reaction sequence 14 (genes listed for only part of it)
(1) S,S-Dimethyl-beta-propiothetin <=> 3-(Methylthio)propanoate. Reaction R10333. No gene is listed for this step.
(2) 3-(Methylthio)propanoate <=> 3-(Methylthio)propanoyl-CoA. ATP + 3-(Methylthio)propanoate + CoA <=> AMP + Diphosphate + 3-(Methylthio)propanoyl-CoA (R10820, EC 6.2.1.44). Catalysed by 3-(methylthio)propionyl---CoA ligase: P9875_12970, P9875_16665.
(3) 3-(Methylthio)propanoyl-CoA <=> 3-(Methylthio)acryloyl-CoA. 3-(Methylthio)propanoyl-CoA + Acceptor <=> 3-(Methylthio)acryloyl-CoA + Reduced acceptor (R11130, EC 1.3.99.41). Catalysed by 3-(methylsulfanyl)propanoyl-CoA dehydrogenase: P9875_03805, P9875_07305.
(4) 3-(Methylthio)acryloyl-CoA <=> Methanethiol + Acetaldehyde. Reaction R10936. No gene is listed for this step.

Further reactions
- Acetyl-CoA <=> Malonyl-CoA. ATP + Acetyl-CoA + HCO3- <=> ADP + Orthophosphate + Malonyl-CoA (R00742, EC 6.4.1.2). Catalysed by acetyl-CoA carboxylase, biotin carboxylase subunit: accC (P9875_26185); acetyl-CoA carboxylase carboxyl transferase subunit alpha: P9875_11715; acetyl-CoA carboxylase carboxyl transferase subunit beta: accD (P9875_22785); acetyl-CoA carboxylase biotin carboxyl carrier protein: accB (P9875_26180).
- (S)-3-Hydroxybutanoyl-CoA <=> Acetoacetyl-CoA. (S)-3-Hydroxybutanoyl-CoA + NAD+ <=> Acetoacetyl-CoA + NADH + H+ (R01975, EC 1.1.1.35). Catalysed by 3-hydroxyacyl-CoA dehydrogenase: P9875_03810, P9875_16640.
- Acetoacetyl-CoA <=> Acetyl-CoA. 2 Acetyl-CoA <=> CoA + Acetoacetyl-CoA (R00238, EC 2.3.1.16, 2.3.1.9). Catalysed by acetyl-CoA C-acetyltransferase: P9875_00790, P9875_02100, P9875_16605; acetyl-CoA acyltransferase: P9875_16605, P9875_03820.
- 2-Hydroxymuconate <=> gamma-Oxalocrotonate (R03966, EC 5.3.2.6). Catalysed by 4-oxalocrotonate tautomerase: P9875_04880.
- 2-Hydroxy-5-methyl-cis,cis-muconate <=> 2-Oxo-5-methyl-cis-muconate (R05389, EC 5.3.2.6). Catalysed by 4-oxalocrotonate tautomerase: P9875_04880.
- Acetoacetyl-CoA <=> (R)-3-Hydroxybutanoyl-CoA. (R)-3-Hydroxybutanoyl-CoA + NADP+ <=> Acetoacetyl-CoA + NADPH + H+ (R01977, EC 1.1.1.36). Catalysed by acetoacetyl-CoA reductase: phbB (P9875_02105), phbB (P9875_10315).
- Oxaloacetate + Acetyl-CoA <=> Citrate. Citrate + CoA <=> Acetyl-CoA + H2O + Oxaloacetate (R00351, EC 2.3.3.1, 2.3.3.5). Catalysed by citrate synthase: P9875_15940, gltA (P9875_22115); 2-methylcitrate synthase: prpC.
- Isocitrate <=> Oxalosuccinate. Isocitrate + NADP+ <=> Oxalosuccinate + NADPH + H+ (R01899, EC 1.1.1.42). Catalysed by isocitrate dehydrogenase: icd, P9875_17615.
- Oxalosuccinate <=> 2-Oxoglutarate. Oxalosuccinate <=> 2-Oxoglutarate + CO2 (R00268, EC 1.1.1.42). Catalysed by isocitrate dehydrogenase: icd, P9875_17615.
- 2-Oxoglutarate <=> L-Glutamate. L-Glutamate + NADP+ + H2O <=> 2-Oxoglutarate + Ammonia + NADPH + H+ (R00248, EC 1.4.1.13, 1.4.1.3, 1.4.1.4). Catalysed by glutamate dehydrogenase (NAD(P)+): P9875_27680; glutamate dehydrogenase (NADP+): gdhA (P9875_04335); glutamate synthase (NADPH) large chain: P9875_00655; glutamate synthase (NADPH) small chain: P9875_00650.
- 5-Oxopentanoate <=> Glutarate. 5-Oxopentanoate + NAD+ + H2O <=> Glutarate + NADH + H+ (R02401, EC 1.2.1.20). Catalysed by succinate-semialdehyde dehydrogenase / glutarate-semialdehyde dehydrogenase: gabD (P9875_01790), P9875_18860.
- Glutarate <=> Glutaryl-CoA. Glutarate + Succinyl-CoA <=> Glutaryl-CoA + Succinate (R13035, EC 2.8.3.-). Catalysed by glutaryl-CoA transferase: P9875_27885.
- Glutaryl-CoA <=> Crotonoyl-CoA. Glutaryl-CoA + Electron-transferring flavoprotein <=> Crotonoyl-CoA + Reduced electron-transferring flavoprotein + CO2 (R02488, EC 1.3.8.6). Catalysed by glutaryl-CoA dehydrogenase: P9875_27880.
- trans-3-Hydroxycinnamate <=> trans-2,3-Dihydroxycinnamate. trans-3-Hydroxycinnamate + Oxygen + NADH + H+ <=> trans-2,3-Dihydroxycinnamate + H2O + NAD+ (R06787, EC 1.14.13.127). Catalysed by 3-(3-hydroxy-phenyl)propionate hydroxylase: P9875_17165.
- Acetate <=> Acetyl-CoA. ATP + Acetate + CoA <=> AMP + Diphosphate + Acetyl-CoA (R00235, EC 6.2.1.1). Catalysed by acetyl-CoA synthetase: acs (P9875_06850).
- 10-Formyltetrahydrofolate <=> 5,10-Methenyltetrahydrofolate. 5,10-Methenyltetrahydrofolate + H2O <=> 10-Formyltetrahydrofolate + H+ (R01655, EC 3.5.4.9). Catalysed by methylenetetrahydrofolate dehydrogenase (NADP+) / methenyltetrahydrofolate cyclohydrolase: folD (P9875_24570).
- 5,10-Methenyltetrahydrofolate <=> 5,10-Methylenetetrahydrofolate. 5,10-Methylenetetrahydrofolate + NADP+ <=> 5,10-Methenyltetrahydrofolate + NADPH (R01220, EC 1.5.1.5). Catalysed by methylenetetrahydrofolate dehydrogenase (NADP+) / methenyltetrahydrofolate cyclohydrolase: folD.
- 5,10-Methylenetetrahydrofolate <=> 5-Methyltetrahydrofolate. 5-Methyltetrahydrofolate + NAD+ <=> 5,10-Methylenetetrahydrofolate + NADH + H+ (R07168, EC 1.5.1.54). Catalysed by methylenetetrahydrofolate reductase (NADH): P9875_01465, metF (P9875_02765).
- (2R)-3-Sulfolactate <=> 3-Sulfopyruvate. (2R)-3-Sulfolactate + NAD+ <=> 3-Sulfopyruvate + NADH + H+ (R07136, EC 1.1.1.37). Catalysed by malate dehydrogenase: P9875_22150.
- L-Aspartate <=> 4-Phospho-L-aspartate. ATP + L-Aspartate <=> ADP + 4-Phospho-L-aspartate (R00480, EC 2.7.2.4). Catalysed by aspartate kinase: P9875_11725.
- 4-Phospho-L-aspartate <=> L-Aspartate 4-semialdehyde. L-Aspartate 4-semialdehyde + Orthophosphate + NADP+ <=> 4-Phospho-L-aspartate + NADPH + H+ (R02291, EC 1.2.1.11). Catalysed by aspartate-semialdehyde dehydrogenase: asd (P9875_22815).
- D-Tagaturonate <=> D-Altronate. D-Altronate + NAD+ <=> D-Tagaturonate + NADH + H+ (R02555, EC 1.1.1.58). Catalysed by tagaturonate reductase: P9875_07680.
- 3-Oxopropanoate <=> Acetyl-CoA. 3-Oxopropanoate + CoA + NAD+ <=> Acetyl-CoA + CO2 + NADH + H+ (R00705, EC 1.2.1.18, 1.2.1.27). Catalysed by malonate-semialdehyde dehydrogenase (acetylating) / methylmalonate-semialdehyde dehydrogenase: P9875_06240, P9875_13075, P9875_13235, P9875_27950.
- 3-Oxopropanoate <=> Acetyl-CoA. 3-Oxopropanoate + CoA + NADP+ <=> Acetyl-CoA + CO2 + NADPH + H+ (R00706, EC 1.2.1.18). Catalysed by malonate-semialdehyde dehydrogenase (acetylating) / methylmalonate-semialdehyde dehydrogenase: P9875_06240, P9875_13075, P9875_13235, P9875_27950.
- D-Fructose 6-phosphate <=> D-Fructose 1,6-bisphosphate. ATP + D-Fructose 6-phosphate <=> ADP + D-Fructose 1,6-bisphosphate (R00756, EC 2.7.1.11). Catalysed by ATP-dependent phosphofructokinase / diphosphate-dependent phosphofructokinase: P9875_27390.
- 6-Phospho-D-gluconate <=> 2-Dehydro-3-deoxy-6-phospho-D-gluconate. 6-Phospho-D-gluconate <=> 2-Dehydro-3-deoxy-6-phospho-D-gluconate + H2O (R02036, EC 4.2.1.12). Catalysed by phosphogluconate dehydratase: edd (P9875_23540).
- (S)-Malate <=> Pyruvate + CO2. (S)-Malate + NADP+ <=> Pyruvate + CO2 + NADPH + H+ (R00216, EC 1.1.1.40). Catalysed by malate dehydrogenase (oxaloacetate-decarboxylating)(NADP+): P9875_27115.
- Nitrate <=> Nitrite. Nitrate + Hydroquinone <=> Nitrite + Quinone + H2O (R09497, EC 1.7.5.1). Catalysed by nitrate reductase / nitrite oxidoreductase, alpha subunit: P9875_14565; nitrate reductase / nitrite oxidoreductase, beta subunit: narH; nitrate reductase gamma subunit: narI.
- Acetaldehyde <=> Acetate. Acetaldehyde + NAD+ + H2O <=> Acetate + NADH + H+ (R00710, EC 1.2.1.3). Catalysed by aldehyde dehydrogenase (NAD+): P9875_06185.
- Acetaldehyde <=> Acetate. Acetaldehyde + NADP+ + H2O <=> Acetate + NADPH + H+ (R00711, EC 1.2.1.-). Catalysed by aldehyde dehydrogenase: P9875_06010.
- Glycolate <=> Glyoxylate. Glycolate + NADP+ <=> Glyoxylate + NADPH + H+ (R00465, EC 1.1.1.79). Catalysed by glyoxylate/hydroxypyruvate/2-ketogluconate reductase: P9875_18330; glyoxylate/hydroxypyruvate reductase: P9875_01015.
- Glycolate <=> Glyoxylate. Glycolate + Oxygen <=> Glyoxylate + Hydrogen peroxide (R00475, EC 1.1.3.15). Catalysed by glycolate dehydrogenase FAD-linked subunit: P9875_05305; glycolate dehydrogenase FAD-binding subunit: glcE (P9875_05310); glycolate dehydrogenase iron-sulfur subunit: glcF (P9875_05315).
- Glycolate <=> Glyoxylate. Glycolate + Acceptor <=> Glyoxylate + Reduced acceptor (R00476, EC 1.1.99.14). Catalysed by glycolate dehydrogenase FAD-linked subunit: P9875_05305; glycolate dehydrogenase FAD-binding subunit: glcE; glycolate dehydrogenase iron-sulfur subunit: glcF.
- Glycolate <=> Glyoxylate. Glycolate + NAD+ <=> Glyoxylate + NADH + H+ (R00717, EC 1.1.1.29). Catalysed by glycerate dehydrogenase: P9875_19685.
- Succinate <=> Succinyl-CoA. Succinyl-CoA + Acetate <=> Acetyl-CoA + Succinate (R10343, EC 2.8.3.18). Catalysed by succinyl-CoA:acetate CoA-transferase: P9875_22190.
- Fumarate + Acetoacetate <=> 4-Fumarylacetoacetate. Acetoacetate + Fumarate <=> 4-Fumarylacetoacetate + H2O (R01364, EC 3.7.1.2). Catalysed by fumarylacetoacetate (FAA) hydrolase: P9875_21600, P9875_24000.
- (S)-Malate <=> Glyoxylate. (S)-Malate + CoA <=> Acetyl-CoA + H2O + Glyoxylate (R00472, EC 2.3.3.9). Catalysed by malate synthase: aceB (P9875_17850).
- Pyruvate <=> Phosphoenolpyruvate. ATP + Pyruvate <=> ADP + Phosphoenolpyruvate (R00200, EC 2.7.1.40). Catalysed by pyruvate kinase: pyk (P9875_17275), pyk (P9875_27275).
- Pyruvate <=> Acetyl-CoA. Pyruvate + CoA + NAD+ <=> Acetyl-CoA + CO2 + NADH + H+ (R00209, EC 1.2.1.104). Catalysed by pyruvate dehydrogenase E1 component: aceE (P9875_18785), aceE (P9875_24565); dihydrolipoyl dehydrogenase: P9875_00485, lpdA (P9875_22080), lpdA (P9875_24555); pyruvate dehydrogenase E2 component (dihydrolipoyllysine-residue acetyltransferase): aceF (P9875_24560).
- Pyruvate + Succinate semialdehyde <=> 2,4-Dihydroxyhept-2-enedioate. Succinate semialdehyde + Pyruvate <=> 2,4-Dihydroxyhept-2-enedioate (R01647, EC 4.1.2.52). Catalysed by 4-hydroxy-2-oxoheptanedioate aldolase: P9875_18820.
- Succinate semialdehyde <=> Succinate. Succinate semialdehyde + NAD+ + H2O <=> Succinate + NADH + H+ (R00713, EC 1.2.1.16). Catalysed by succinate-semialdehyde dehydrogenase / glutarate-semialdehyde dehydrogenase: gabD, P9875_18860.
- Succinate semialdehyde <=> Succinate. Succinate semialdehyde + NADP+ + H2O <=> Succinate + NADPH + H+ (R00714, EC 1.2.1.16, 1.2.1.79). Catalysed by succinate-semialdehyde dehydrogenase / glutarate-semialdehyde dehydrogenase: gabD, P9875_18860.
- (S)-3-Hydroxybutanoyl-CoA <=> Acetoacetyl-CoA. (S)-3-Hydroxybutanoyl-CoA + NADP+ <=> Acetoacetyl-CoA + NADPH + H+ (R01976, EC 1.1.1.157). Catalysed by 3-hydroxybutyryl-CoA dehydrogenase: paaC.
- 3-Methyl-cis,cis-hexadienedioate <=> 3-Methylmuconolactone (R09229, EC 5.5.1.1). Catalysed by muconate cycloisomerase: P9875_06335.
- Oxaloacetate <=> Phosphoenolpyruvate. GTP + Oxaloacetate <=> GDP + Phosphoenolpyruvate + CO2 (R00431, EC 4.1.1.32). Catalysed by phosphoenolpyruvate carboxykinase (GTP): P9875_00275.
- Oxaloacetate <=> Phosphoenolpyruvate. ITP + Oxaloacetate <=> IDP + Phosphoenolpyruvate + CO2 (R00726, EC 4.1.1.32). Catalysed by phosphoenolpyruvate carboxykinase (GTP): P9875_00275.
- Adipyl-CoA <=> 5-Carboxy-2-pentenoyl-CoA. Adipyl-CoA + FAD <=> 5-Carboxy-2-pentenoyl-CoA + FADH2 (R06943, EC 1.3.99.-). Catalysed by acyl-CoA dehydrogenase: P9875_12615.
- L-Glutamate <=> L-Glutamine. 2 L-Glutamate + NADP+ <=> L-Glutamine + 2-Oxoglutarate + NADPH + H+ (R00114, EC 1.4.1.13). Catalysed by glutamate synthase (NADPH) large chain: P9875_00655; glutamate synthase (NADPH) small chain: P9875_00650.

Name of this pathway: Microbial metabolism in diverse environments - Janthinobacterium rivuli
KEGG pathway jri01120
Class: Pathway map
